Fatty acid biosynthesis in Bacillus cereus ATCC 10987
Subsystem of AGORA2 Bacillus cereus ATCC 10987, a genome-scale metabolic model of Bacillus cereus ATCC 10987, version 2.01. It holds 3 reactions and 2 genes.

1. 3-Hydroxy-OPC4-CoA :NAD+ Oxidoreductase (HOPC4OR)
   3-Hydroxy-OPC4-CoA + NAD+ <-> 3-Oxo-OPC4-CoA + H+ + NADH  (cytosol)
   Genes: BCE_RS24710 or WP_000486353.1

2. 3-Hydroxy-OPC6-CoA:NAD+ Oxidoreductase (HOPC6OR)
   3-Hydroxy-OPC6-CoA + NAD+ <-> 3-Oxo-OPC6-CoA + H+ + NADH  (cytosol)
   Genes: WP_000486353.1 or BCE_RS24710

3. 3-Hydroxy-OPC8-CoA:NAD+ Oxidoreductase (HOPC8OR)
   3-Hydroxy-OPC8-CoA + NAD+ <-> 3-Oxo-OPC8-CoA + H+ + NADH  (cytosol)
   Genes: WP_000486353.1 or BCE_RS24710